AGORA2 Cutibacterium acnes HL060PA1: Pyrimidine synthesis
Organism: Cutibacterium acnes HL060PA1
12 reactions and 25 genes.

- 2 ATP + L-glutamine + H2O + Bicarbonate -> 2 ADP + Carbamoyl phosphate + L-glutamate + 2 H+ + phosphate in the cytosol. Carbamoyl-Phosphate Synthase (Glutamine-Hydrolysing) (EC 6.3.5.5), encoded by HMPREF9582_RS01935 and HMPREF9582_RS01930. Rhea 18636; KEGG R00575; MetaNetX MNXR96485.
- L-aspartate + Carbamoyl phosphate -> N-Carbamoyl-L-aspartate + H+ + phosphate in the cytosol. aspartate carbamoyltransferase (EC 2.1.3.2), encoded by WP_002532823.1 or HMPREF9582_RS01945. Rhea 20016; KEGG R01397; MetaNetX MNXR96080.
- (S)-dihydroorotate + H2O <-> N-Carbamoyl-L-aspartate + H+ in the cytosol. Dihydroorotase (EC 3.5.2.3), encoded by (HMPREF9582_RS01940 or WP_002513720.1) or (HMPREF9582_RS08430 or WP_002514602.1). Rhea 24299; KEGG R01993; MetaNetX MNXR97428.
- ATP + L-glutamine + H2O + UTP -> ADP + CTP + L-glutamate + 2 H+ + phosphate in the cytosol. CTP Synthase (Glutamine) (EC 6.3.4.2), encoded by HMPREF9582_RS00050 or (WP_002514645.1 or HMPREF9582_RS10530). Rhea 26429; KEGG R00573; MetaNetX MNXR96945.
- (S)-dihydroorotate + Ubiquinone-8 -> Orotate + Ubiquinol-8 in the cytosol. dihydoorotic acid dehydrogenase (quinone8) (EC 1.3.5.2), encoded by HMPREF9582_RS01920 and HMPREF9582_RS01925. MetaNetX MNXR68704.
- Orotate + 5-Phospho-alpha-D-ribose 1-diphosphate -> Orotidine 5-phosphate + Diphosphate in the cytosol. Orotidine-5-phosphate pyrophosphate phosphoribosyltransferase (EC 2.4.2.10), encoded by (WP_002513714.1 or HMPREF9582_RS01910) or (WP_002521494.1 or HMPREF9582_RS05240 or WP_002514967.1). MetaNetX MNXR69599.
- H+ + Orotidine 5-phosphate -> CO2 + UMP in the cytosol. Orotidine-5-Phosphate Decarboxylase (EC 4.1.1.23), encoded by WP_002513715.1 or HMPREF9582_RS01915. Rhea 11599; KEGG R00965; MetaNetX MNXR102190.
- (S)-dihydroorotate + Menaquinone 8 -> Menaquinol 8 + Orotate in the cytosol. dihydroorotic acid (menaquinone-8) (EC 1.3.5.2), encoded by HMPREF9582_RS01920 and HMPREF9582_RS01925. MetaNetX MNXR26702.
- ATP + Uridine -> ADP + H+ + UMP in the cytosol. Uridine Kinase (ATP:Uridine) (EC 2.7.1.213, 2.7.1.48), encoded by WP_002533397.1. KEGG R00964; MetaNetX MNXR105162.
- GTP + Uridine -> GDP + H+ + UMP in the cytosol. uridine kinase (GTP:Uridine) (EC 2.7.1.48), encoded by WP_002533397.1. KEGG R00968; MetaNetX MNXR105163.
- ITP(3-) + Uridine -> H+ + IDP(3-) + UMP in the cytosol. uridine kinase (ITP:Uridine) (EC 2.7.1.48), encoded by WP_002533397.1. KEGG R00970; MetaNetX MNXR105164.
- alpha-D-Ribose 5-phosphate + uracil <-> H2O + Pseudouridine 5-phosphate in the cytosol. yUMP synthetase (EC 4.2.1.70), encoded by (HMPREF9582_RS04485 and HMPREF9582_RS09610) or unknown genes and HMPREF9582_RS02835 and unknown gene and HMPREF9582_RS00075 and unknown gene). MetaNetX MNXR70083.

Genes: WP_002532823.1, HMPREF9582_RS01945, HMPREF9582_RS01935, HMPREF9582_RS01930, HMPREF9582_RS00050, WP_002514645.1, HMPREF9582_RS10530, HMPREF9582_RS01920, HMPREF9582_RS01925, HMPREF9582_RS01940, WP_002513720.1, HMPREF9582_RS08430, WP_002514602.1, WP_002513715.1, HMPREF9582_RS01915, WP_002513714.1, HMPREF9582_RS01910, WP_002521494.1, HMPREF9582_RS05240, WP_002514967.1, WP_002533397.1, HMPREF9582_RS04485, HMPREF9582_RS09610, HMPREF9582_RS02835, HMPREF9582_RS00075